AGORA2 Escherichia coli O104 H4 str 11 02030: Zeatin biosynthesis
Organism: Escherichia coli O104 H4 str 11 02030
3 reactions and 4 genes.

reaction | equation | compartment | EC | gene rule | PMID
2IPDPIPT: 2-Isopentenyl-diphosphate:ATP delta2-isopentenyltransferase | ATP + Dimethylallyl diphosphate + H+ <=> Isopentenyladenosine-5-triphosphate + Diphosphate | cytosol | - | BAE56_RS08050 or WP_000764731.1 or WP_000259029.1 | -
ASAL: O-Acetyl-L-serine acetate-lyase (adding N6-substituted adenine) | O-Acetyl-L-serine + trans-Zeatin <=> Acetate + H+ + Lupinate | cytosol | - | WP_001082240.1 | -
IPDPIPT: 2-Isopentenyl-diphosphate:ADP delta2-isopentenyltransferase | ADP + Dimethylallyl diphosphate + H+ <=> Isopnetenyladenosine-5-diphosphate + Diphosphate | cytosol | - | BAE56_RS08050 or WP_000764731.1 or WP_000259029.1 | -